Metabolite Repair in Limosilactobacillus reuteri
Subsystem of Lreu_MM2_3 (Lactobacillus_reuteri_MM41A_GEM), a genome-scale metabolic model of Limosilactobacillus reuteri. It holds 4 reactions and 2 genes.
The model file names no subsystems; reactions are grouped by the subsystem or pathway that their identifiers have in BiGG, VMH, KEGG or MetaCyc, so a group may be only a fragment of its pathway.

1. NADH hydratase
   H2O + NADH -> (R)-NADHX  (cytosol)
   Genes: s0001_missing or HMPREF0535_RS05575

2. NADH hydratase
   H2O + NADH -> Adenosine 5'-(3-{5-[(2S)-5-carbamoyl-2-hydroxy-3,4-dihydropyridin-1-yl]-5-deoxy-?-D-ribofuranosyl} dihydrogen diphosphate)  (cytosol)
   Genes: s0001_missing or HMPREF0535_RS05575

3. NADPH hydratase
   H2O + NADPH -> (R)-NADPHX  (cytosol)
   Genes: s0001_missing or HMPREF0535_RS05575

4. NADPH hydratase
   H2O + NADPH -> (S)-NADPHX  (cytosol)
   Genes: HMPREF0535_RS05575 or s0001_missing